A KEGG organism pathway
Organism: Grus americana (Whooping crane) (Eukaryotes > Animals > Birds > other Neoaves)
Projected from a reference pathway through KEGG orthologs, so not all of it need apply to this organism.
Only part of this genome's gene assignments is listed here.

## Reaction sequence 1
1. Acetyl-[acyl-carrier protein] + Malonyl-[acyl-carrier protein] => Acetoacetyl-[acp]. Acetyl-[acyl-carrier protein] + Malonyl-[acyl-carrier protein] <=> Acetoacetyl-[acp] + CO2 + Acyl-carrier protein (R04355, EC 2.3.1.179, 2.3.1.85). Catalysed by fatty acid synthase, animal type: FASN (129214481); 3-oxoacyl-[acyl-carrier-protein] synthase II: OXSM (129202646).
2. Acetoacetyl-[acp] => (3R)-3-Hydroxybutanoyl-[acyl-carrier protein]. (3R)-3-Hydroxybutanoyl-[acyl-carrier protein] + NADP+ <=> Acetoacetyl-[acp] + NADPH + H+ (R04533, EC 2.3.1.85, 1.1.1.-). Catalysed by fatty acid synthase, animal type: FASN; carbonyl reductase 4 / 3-oxoacyl-[acyl-carrier protein] reductase beta subunit: CBR4 (129206028).
3. (3R)-3-Hydroxybutanoyl-[acyl-carrier protein] => But-2-enoyl-[acyl-carrier protein]. (3R)-3-Hydroxybutanoyl-[acyl-carrier protein] <=> But-2-enoyl-[acyl-carrier protein] + H2O (R04428, EC 2.3.1.85, 4.2.1.-). Catalysed by fatty acid synthase, animal type: FASN; 3-hydroxyacyl-thioester dehydratase, animal type: HTD2 (129211320).
4. But-2-enoyl-[acyl-carrier protein] => Butyryl-[acp]. Butyryl-[acp] + NADP+ <=> But-2-enoyl-[acyl-carrier protein] + NADPH + H+ (R04430, EC 2.3.1.85, 1.3.1.-). Catalysed by fatty acid synthase, animal type: FASN; mitochondrial enoyl-[acyl-carrier protein] reductase / trans-2-enoyl-CoA reductase: MECR (129195968).
5. Butyryl-[acp] + Malonyl-[acyl-carrier protein] => 3-Oxohexanoyl-[acp]. Butyryl-[acp] + Malonyl-[acyl-carrier protein] <=> 3-Oxohexanoyl-[acp] + CO2 + Acyl-carrier protein (R04952, EC 2.3.1.179, 2.3.1.85). Catalysed by fatty acid synthase, animal type: FASN; 3-oxoacyl-[acyl-carrier-protein] synthase II: OXSM.
6. 3-Oxohexanoyl-[acp] => (3R)-3-Hydroxyhexanoyl-[acyl-carrier protein]. (3R)-3-Hydroxyhexanoyl-[acyl-carrier protein] + NADP+ <=> 3-Oxohexanoyl-[acp] + NADPH + H+ (R04953, EC 2.3.1.85, 1.1.1.-). Catalysed by fatty acid synthase, animal type: FASN; carbonyl reductase 4 / 3-oxoacyl-[acyl-carrier protein] reductase beta subunit: CBR4.
7. (3R)-3-Hydroxyhexanoyl-[acyl-carrier protein] => trans-Hex-2-enoyl-[acp]. (3R)-3-Hydroxyhexanoyl-[acyl-carrier protein] <=> trans-Hex-2-enoyl-[acp] + H2O (R04954, EC 2.3.1.85, 4.2.1.-). Catalysed by fatty acid synthase, animal type: FASN; 3-hydroxyacyl-thioester dehydratase, animal type: HTD2.
8. trans-Hex-2-enoyl-[acp] => Hexanoyl-[acp]. Hexanoyl-[acp] + NADP+ <=> trans-Hex-2-enoyl-[acp] + NADPH + H+ (R04956, EC 2.3.1.85, 1.3.1.-). Catalysed by fatty acid synthase, animal type: FASN; mitochondrial enoyl-[acyl-carrier protein] reductase / trans-2-enoyl-CoA reductase: MECR.
9. Hexanoyl-[acp] + Malonyl-[acyl-carrier protein] => 3-Oxooctanoyl-[acp]. Hexanoyl-[acp] + Malonyl-[acyl-carrier protein] <=> 3-Oxooctanoyl-[acp] + CO2 + Acyl-carrier protein (R04957, EC 2.3.1.179, 2.3.1.85). Catalysed by fatty acid synthase, animal type: FASN; 3-oxoacyl-[acyl-carrier-protein] synthase II: OXSM.
10. 3-Oxooctanoyl-[acp] => (3R)-3-Hydroxyoctanoyl-[acyl-carrier protein]. (3R)-3-Hydroxyoctanoyl-[acyl-carrier protein] + NADP+ <=> 3-Oxooctanoyl-[acp] + NADPH + H+ (R04536, EC 2.3.1.85, 1.1.1.-). Catalysed by fatty acid synthase, animal type: FASN; carbonyl reductase 4 / 3-oxoacyl-[acyl-carrier protein] reductase beta subunit: CBR4.
11. (3R)-3-Hydroxyoctanoyl-[acyl-carrier protein] => trans-Oct-2-enoyl-[acp]. (3R)-3-Hydroxyoctanoyl-[acyl-carrier protein] <=> trans-Oct-2-enoyl-[acp] + H2O (R04537, EC 2.3.1.85, 4.2.1.-). Catalysed by fatty acid synthase, animal type: FASN; 3-hydroxyacyl-thioester dehydratase, animal type: HTD2.
12. trans-Oct-2-enoyl-[acp] => Octanoyl-[acp]. Octanoyl-[acp] + NADP+ <=> trans-Oct-2-enoyl-[acp] + NADPH + H+ (R04959, EC 2.3.1.85, 1.3.1.-). Catalysed by fatty acid synthase, animal type: FASN; mitochondrial enoyl-[acyl-carrier protein] reductase / trans-2-enoyl-CoA reductase: MECR.
13. Octanoyl-[acp] + Malonyl-[acyl-carrier protein] => 3-Oxodecanoyl-[acp]. Octanoyl-[acp] + Malonyl-[acyl-carrier protein] <=> 3-Oxodecanoyl-[acp] + CO2 + Acyl-carrier protein (R04960, EC 2.3.1.179, 2.3.1.85). Catalysed by fatty acid synthase, animal type: FASN; 3-oxoacyl-[acyl-carrier-protein] synthase II: OXSM.
14. 3-Oxodecanoyl-[acp] => (3R)-3-Hydroxydecanoyl-[acyl-carrier protein]. (3R)-3-Hydroxydecanoyl-[acyl-carrier protein] + NADP+ <=> 3-Oxodecanoyl-[acp] + NADPH (R04534, EC 2.3.1.85, 1.1.1.-). Catalysed by fatty acid synthase, animal type: FASN; carbonyl reductase 4 / 3-oxoacyl-[acyl-carrier protein] reductase beta subunit: CBR4.
15. (3R)-3-Hydroxydecanoyl-[acyl-carrier protein] => trans-Dec-2-enoyl-[acp]. (3R)-3-Hydroxydecanoyl-[acyl-carrier protein] <=> trans-Dec-2-enoyl-[acp] + H2O (R04535, EC 2.3.1.85, 4.2.1.-). Catalysed by fatty acid synthase, animal type: FASN; 3-hydroxyacyl-thioester dehydratase, animal type: HTD2.
16. trans-Dec-2-enoyl-[acp] => Decanoyl-[acp]. Decanoyl-[acp] + NADP+ <=> trans-Dec-2-enoyl-[acp] + NADPH + H+ (R04962, EC 2.3.1.85, 1.3.1.-). Catalysed by fatty acid synthase, animal type: FASN; mitochondrial enoyl-[acyl-carrier protein] reductase / trans-2-enoyl-CoA reductase: MECR.
17. Decanoyl-[acp] + Malonyl-[acyl-carrier protein] => 3-Oxododecanoyl-[acp]. Decanoyl-[acp] + Malonyl-[acyl-carrier protein] <=> 3-Oxododecanoyl-[acp] + CO2 + Acyl-carrier protein (R04963, EC 2.3.1.179, 2.3.1.85). Catalysed by fatty acid synthase, animal type: FASN; 3-oxoacyl-[acyl-carrier-protein] synthase II: OXSM.
18. 3-Oxododecanoyl-[acp] => (3R)-3-Hydroxydodecanoyl-[acyl-carrier protein]. (3R)-3-Hydroxydodecanoyl-[acyl-carrier protein] + NADP+ <=> 3-Oxododecanoyl-[acp] + NADPH + H+ (R04964, EC 2.3.1.85, 1.1.1.-). Catalysed by fatty acid synthase, animal type: FASN; carbonyl reductase 4 / 3-oxoacyl-[acyl-carrier protein] reductase beta subunit: CBR4.
19. (3R)-3-Hydroxydodecanoyl-[acyl-carrier protein] => trans-Dodec-2-enoyl-[acp]. (3R)-3-Hydroxydodecanoyl-[acyl-carrier protein] <=> trans-Dodec-2-enoyl-[acp] + H2O (R04965, EC 2.3.1.85, 4.2.1.-). Catalysed by fatty acid synthase, animal type: FASN; 3-hydroxyacyl-thioester dehydratase, animal type: HTD2.
20. trans-Dodec-2-enoyl-[acp] => Dodecanoyl-[acyl-carrier protein]. Dodecanoyl-[acyl-carrier protein] + NADP+ <=> trans-Dodec-2-enoyl-[acp] + NADPH + H+ (R04725, EC 2.3.1.85, 1.3.1.-). Catalysed by fatty acid synthase, animal type: FASN; mitochondrial enoyl-[acyl-carrier protein] reductase / trans-2-enoyl-CoA reductase: MECR.
21. Dodecanoyl-[acyl-carrier protein] + Malonyl-[acyl-carrier protein] => 3-Oxotetradecanoyl-[acp]. Dodecanoyl-[acyl-carrier protein] + Malonyl-[acyl-carrier protein] <=> 3-Oxotetradecanoyl-[acp] + CO2 + Acyl-carrier protein (R04726, EC 2.3.1.179, 2.3.1.85). Catalysed by fatty acid synthase, animal type: FASN; 3-oxoacyl-[acyl-carrier-protein] synthase II: OXSM.
22. 3-Oxotetradecanoyl-[acp] => (3R)-3-Hydroxytetradecanoyl-[acyl-carrier protein]. (3R)-3-Hydroxytetradecanoyl-[acyl-carrier protein] + NADP+ <=> 3-Oxotetradecanoyl-[acp] + NADPH + H+ (R04566, EC 2.3.1.85, 1.1.1.-). Catalysed by fatty acid synthase, animal type: FASN; carbonyl reductase 4 / 3-oxoacyl-[acyl-carrier protein] reductase beta subunit: CBR4.
23. (3R)-3-Hydroxytetradecanoyl-[acyl-carrier protein] => trans-Tetradec-2-enoyl-[acp]. (3R)-3-Hydroxytetradecanoyl-[acyl-carrier protein] <=> trans-Tetradec-2-enoyl-[acp] + H2O (R04568, EC 2.3.1.85, 4.2.1.-). Catalysed by fatty acid synthase, animal type: FASN; 3-hydroxyacyl-thioester dehydratase, animal type: HTD2.
24. trans-Tetradec-2-enoyl-[acp] => Tetradecanoyl-[acp]. Tetradecanoyl-[acp] + NADP+ <=> trans-Tetradec-2-enoyl-[acp] + NADPH + H+ (R04967, EC 2.3.1.85, 1.3.1.-). Catalysed by fatty acid synthase, animal type: FASN; mitochondrial enoyl-[acyl-carrier protein] reductase / trans-2-enoyl-CoA reductase: MECR.
25. Tetradecanoyl-[acp] + Malonyl-[acyl-carrier protein] => 3-Oxohexadecanoyl-[acp]. Tetradecanoyl-[acp] + Malonyl-[acyl-carrier protein] <=> 3-Oxohexadecanoyl-[acp] + CO2 + Acyl-carrier protein (R04968, EC 2.3.1.179, 2.3.1.85). Catalysed by fatty acid synthase, animal type: FASN; 3-oxoacyl-[acyl-carrier-protein] synthase II: OXSM.
26. 3-Oxohexadecanoyl-[acp] => (3R)-3-Hydroxypalmitoyl-[acyl-carrier protein]. (3R)-3-Hydroxypalmitoyl-[acyl-carrier protein] + NADP+ <=> 3-Oxohexadecanoyl-[acp] + NADPH + H+ (R04543, EC 2.3.1.85, 1.1.1.-). Catalysed by fatty acid synthase, animal type: FASN; carbonyl reductase 4 / 3-oxoacyl-[acyl-carrier protein] reductase beta subunit: CBR4.
27. (3R)-3-Hydroxypalmitoyl-[acyl-carrier protein] => trans-Hexadec-2-enoyl-[acp]. (3R)-3-Hydroxypalmitoyl-[acyl-carrier protein] <=> trans-Hexadec-2-enoyl-[acp] + H2O (R04544, EC 2.3.1.85, 4.2.1.-). Catalysed by fatty acid synthase, animal type: FASN; 3-hydroxyacyl-thioester dehydratase, animal type: HTD2.
28. trans-Hexadec-2-enoyl-[acp] => Hexadecanoyl-[acp]. Hexadecanoyl-[acp] + NADP+ <=> trans-Hexadec-2-enoyl-[acp] + NADPH + H+ (R04970, EC 2.3.1.85, 1.3.1.-). Catalysed by fatty acid synthase, animal type: FASN; mitochondrial enoyl-[acyl-carrier protein] reductase / trans-2-enoyl-CoA reductase: MECR.

## Reaction sequence 2
1. Palmitoyl-CoA => trans-Hexadec-2-enoyl-CoA. Palmitoyl-CoA + FAD <=> trans-Hexadec-2-enoyl-CoA + FADH2 (R01279, EC 1.3.3.6, 1.3.8.7, 1.3.8.8). Catalysed by acyl-CoA oxidase: ACOX3 (129205690), ACOX1 (129214482); acyl-CoA dehydrogenase: 129197047, ACADM (129209503); long-chain-acyl-CoA dehydrogenase: ACADL (129207977).
2. trans-Hexadec-2-enoyl-CoA <=> (S)-3-Hydroxyhexadecanoyl-CoA. (S)-3-Hydroxyhexadecanoyl-CoA <=> trans-Hexadec-2-enoyl-CoA + H2O (R04738, EC 4.2.1.17). Catalysed by enoyl-CoA hydratase: ECHS1 (129208808); enoyl-CoA hydratase / 3-hydroxyacyl-CoA dehydrogenase / 3,2-trans-enoyl-CoA isomerase: EHHADH (129209875); enoyl-CoA hydratase / long-chain 3-hydroxyacyl-CoA dehydrogenase: HADHA (129204710).
3. (S)-3-Hydroxyhexadecanoyl-CoA <=> 3-Oxopalmitoyl-CoA. (S)-3-Hydroxyhexadecanoyl-CoA + NAD+ <=> 3-Oxopalmitoyl-CoA + NADH + H+ (R04737, EC 1.1.1.211, 1.1.1.35). Catalysed by 3-hydroxyacyl-CoA dehydrogenase: HADH (129206037); enoyl-CoA hydratase / 3-hydroxyacyl-CoA dehydrogenase / 3,2-trans-enoyl-CoA isomerase: EHHADH; enoyl-CoA hydratase / long-chain 3-hydroxyacyl-CoA dehydrogenase: HADHA.
4. 3-Oxopalmitoyl-CoA <=> Tetradecanoyl-CoA + Acetyl-CoA. Tetradecanoyl-CoA + Acetyl-CoA <=> CoA + 3-Oxopalmitoyl-CoA (R03991, EC 2.3.1.16). Catalysed by acetyl-CoA acyltransferase 2: ACAA2 (129199670); acetyl-CoA acyltransferase: HADHB (129204733); acetyl-CoA acyltransferase 1: ACAA1 (129202702).
5. Tetradecanoyl-CoA => trans-Tetradec-2-enoyl-CoA. Tetradecanoyl-CoA + FAD <=> trans-Tetradec-2-enoyl-CoA + FADH2 (R03990, EC 1.3.3.6, 1.3.8.7, 1.3.8.8). Catalysed by acyl-CoA oxidase: ACOX3, ACOX1; acyl-CoA dehydrogenase: 129197047, ACADM; long-chain-acyl-CoA dehydrogenase: ACADL.
6. trans-Tetradec-2-enoyl-CoA <=> (S)-3-Hydroxytetradecanoyl-CoA. (S)-3-Hydroxytetradecanoyl-CoA <=> trans-Tetradec-2-enoyl-CoA + H2O (R04740, EC 4.2.1.17). Catalysed by enoyl-CoA hydratase: ECHS1; enoyl-CoA hydratase / 3-hydroxyacyl-CoA dehydrogenase / 3,2-trans-enoyl-CoA isomerase: EHHADH; enoyl-CoA hydratase / long-chain 3-hydroxyacyl-CoA dehydrogenase: HADHA.
7. (S)-3-Hydroxytetradecanoyl-CoA <=> 3-Oxotetradecanoyl-CoA. (S)-3-Hydroxytetradecanoyl-CoA + NAD+ <=> 3-Oxotetradecanoyl-CoA + NADH (R04739, EC 1.1.1.211, 1.1.1.35). Catalysed by 3-hydroxyacyl-CoA dehydrogenase: HADH; enoyl-CoA hydratase / 3-hydroxyacyl-CoA dehydrogenase / 3,2-trans-enoyl-CoA isomerase: EHHADH; enoyl-CoA hydratase / long-chain 3-hydroxyacyl-CoA dehydrogenase: HADHA.
8. 3-Oxotetradecanoyl-CoA <=> Lauroyl-CoA + Acetyl-CoA. Lauroyl-CoA + Acetyl-CoA <=> CoA + 3-Oxotetradecanoyl-CoA (R03858, EC 2.3.1.16). Catalysed by acetyl-CoA acyltransferase 2: ACAA2; acetyl-CoA acyltransferase: HADHB; acetyl-CoA acyltransferase 1: ACAA1.
9. Lauroyl-CoA => 2-trans-Dodecenoyl-CoA. Lauroyl-CoA + FAD <=> 2-trans-Dodecenoyl-CoA + FADH2 (R03857, EC 1.3.3.6, 1.3.8.7, 1.3.8.8). Catalysed by acyl-CoA oxidase: ACOX3, ACOX1; acyl-CoA dehydrogenase: 129197047, ACADM; long-chain-acyl-CoA dehydrogenase: ACADL.
10. 2-trans-Dodecenoyl-CoA <=> (S)-3-Hydroxydodecanoyl-CoA. (S)-3-Hydroxydodecanoyl-CoA <=> 2-trans-Dodecenoyl-CoA + H2O (R04170, EC 4.2.1.17). Catalysed by enoyl-CoA hydratase: ECHS1; enoyl-CoA hydratase / 3-hydroxyacyl-CoA dehydrogenase / 3,2-trans-enoyl-CoA isomerase: EHHADH; enoyl-CoA hydratase / long-chain 3-hydroxyacyl-CoA dehydrogenase: HADHA.
11. (S)-3-Hydroxydodecanoyl-CoA <=> 3-Oxododecanoyl-CoA. (S)-3-Hydroxydodecanoyl-CoA + NAD+ <=> 3-Oxododecanoyl-CoA + NADH + H+ (R04741, EC 1.1.1.211, 1.1.1.35). Catalysed by 3-hydroxyacyl-CoA dehydrogenase: HADH; enoyl-CoA hydratase / 3-hydroxyacyl-CoA dehydrogenase / 3,2-trans-enoyl-CoA isomerase: EHHADH; enoyl-CoA hydratase / long-chain 3-hydroxyacyl-CoA dehydrogenase: HADHA.
12. 3-Oxododecanoyl-CoA <=> Decanoyl-CoA + Acetyl-CoA. Decanoyl-CoA + Acetyl-CoA <=> CoA + 3-Oxododecanoyl-CoA (R04742, EC 2.3.1.16). Catalysed by acetyl-CoA acyltransferase 2: ACAA2; acetyl-CoA acyltransferase: HADHB; acetyl-CoA acyltransferase 1: ACAA1.
13. Decanoyl-CoA => trans-Dec-2-enoyl-CoA. Decanoyl-CoA + FAD <=> trans-Dec-2-enoyl-CoA + FADH2 (R04754, EC 1.3.3.6, 1.3.8.7, 1.3.8.8). Catalysed by acyl-CoA oxidase: ACOX3, ACOX1; acyl-CoA dehydrogenase: 129197047, ACADM; long-chain-acyl-CoA dehydrogenase: ACADL.
14. trans-Dec-2-enoyl-CoA <=> (S)-Hydroxydecanoyl-CoA. (S)-Hydroxydecanoyl-CoA <=> trans-Dec-2-enoyl-CoA + H2O (R04744, EC 4.2.1.17). Catalysed by enoyl-CoA hydratase: ECHS1; enoyl-CoA hydratase / 3-hydroxyacyl-CoA dehydrogenase / 3,2-trans-enoyl-CoA isomerase: EHHADH; enoyl-CoA hydratase / long-chain 3-hydroxyacyl-CoA dehydrogenase: HADHA.
15. (S)-Hydroxydecanoyl-CoA <=> 3-Oxodecanoyl-CoA. (S)-Hydroxydecanoyl-CoA + NAD+ <=> 3-Oxodecanoyl-CoA + NADH + H+ (R04743, EC 1.1.1.211, 1.1.1.35). Catalysed by 3-hydroxyacyl-CoA dehydrogenase: HADH; enoyl-CoA hydratase / 3-hydroxyacyl-CoA dehydrogenase / 3,2-trans-enoyl-CoA isomerase: EHHADH; enoyl-CoA hydratase / long-chain 3-hydroxyacyl-CoA dehydrogenase: HADHA.
16. 3-Oxodecanoyl-CoA <=> Octanoyl-CoA + Acetyl-CoA. Octanoyl-CoA + Acetyl-CoA <=> CoA + 3-Oxodecanoyl-CoA (R03778, EC 2.3.1.16). Catalysed by acetyl-CoA acyltransferase 2: ACAA2; acetyl-CoA acyltransferase: HADHB; acetyl-CoA acyltransferase 1: ACAA1.
17. Octanoyl-CoA => trans-Oct-2-enoyl-CoA. Octanoyl-CoA + FAD <=> trans-Oct-2-enoyl-CoA + FADH2 (R03777, EC 1.3.3.6, 1.3.8.7, 1.3.8.8). Catalysed by acyl-CoA oxidase: ACOX3, ACOX1; acyl-CoA dehydrogenase: 129197047, ACADM; long-chain-acyl-CoA dehydrogenase: ACADL.
18. trans-Oct-2-enoyl-CoA <=> (S)-3-Hydroxyoctanoyl-CoA. (S)-3-Hydroxyoctanoyl-CoA <=> trans-Oct-2-enoyl-CoA + H2O (R04746, EC 4.2.1.17). Catalysed by enoyl-CoA hydratase: ECHS1; enoyl-CoA hydratase / 3-hydroxyacyl-CoA dehydrogenase / 3,2-trans-enoyl-CoA isomerase: EHHADH; enoyl-CoA hydratase / long-chain 3-hydroxyacyl-CoA dehydrogenase: HADHA.
19. (S)-3-Hydroxyoctanoyl-CoA <=> 3-Oxooctanoyl-CoA. (S)-3-Hydroxyoctanoyl-CoA + NAD+ <=> 3-Oxooctanoyl-CoA + NADH + H+ (R04745, EC 1.1.1.211, 1.1.1.35). Catalysed by 3-hydroxyacyl-CoA dehydrogenase: HADH; enoyl-CoA hydratase / 3-hydroxyacyl-CoA dehydrogenase / 3,2-trans-enoyl-CoA isomerase: EHHADH; enoyl-CoA hydratase / long-chain 3-hydroxyacyl-CoA dehydrogenase: HADHA.
20. 3-Oxooctanoyl-CoA <=> Hexanoyl-CoA + Acetyl-CoA. Hexanoyl-CoA + Acetyl-CoA <=> CoA + 3-Oxooctanoyl-CoA (R04747, EC 2.3.1.16). Catalysed by acetyl-CoA acyltransferase 2: ACAA2; acetyl-CoA acyltransferase: HADHB; acetyl-CoA acyltransferase 1: ACAA1.
21. Hexanoyl-CoA => trans-Hex-2-enoyl-CoA. Hexanoyl-CoA + FAD <=> trans-Hex-2-enoyl-CoA + FADH2 (R04751, EC 1.3.3.6, 1.3.8.1, 1.3.8.5, 1.3.8.7, 1.3.8.8). Catalysed by acyl-CoA oxidase: ACOX3, ACOX1; butyryl-CoA dehydrogenase: ACADS (129213865); acyl-CoA dehydrogenase: 129197047, ACADM; long-chain-acyl-CoA dehydrogenase: ACADL; short-chain 2-methylacyl-CoA dehydrogenase: ACADSB (129208468).
22. trans-Hex-2-enoyl-CoA <=> (S)-Hydroxyhexanoyl-CoA. (S)-Hydroxyhexanoyl-CoA <=> trans-Hex-2-enoyl-CoA + H2O (R04749, EC 4.2.1.17). Catalysed by enoyl-CoA hydratase: ECHS1; enoyl-CoA hydratase / 3-hydroxyacyl-CoA dehydrogenase / 3,2-trans-enoyl-CoA isomerase: EHHADH; enoyl-CoA hydratase / long-chain 3-hydroxyacyl-CoA dehydrogenase: HADHA.
23. (S)-Hydroxyhexanoyl-CoA <=> 3-Oxohexanoyl-CoA. (S)-Hydroxyhexanoyl-CoA + NAD+ <=> 3-Oxohexanoyl-CoA + NADH + H+ (R04748, EC 1.1.1.211, 1.1.1.35). Catalysed by 3-hydroxyacyl-CoA dehydrogenase: HADH; enoyl-CoA hydratase / 3-hydroxyacyl-CoA dehydrogenase / 3,2-trans-enoyl-CoA isomerase: EHHADH; enoyl-CoA hydratase / long-chain 3-hydroxyacyl-CoA dehydrogenase: HADHA.
24. 3-Oxohexanoyl-CoA <=> Butanoyl-CoA + Acetyl-CoA. Acetyl-CoA + Butanoyl-CoA <=> CoA + 3-Oxohexanoyl-CoA (R01177, EC 2.3.1.16, 2.3.1.9). Catalysed by acetyl-CoA C-acetyltransferase: ACAT1 (129198902), ACAT2 (129204380); acetyl-CoA acyltransferase 2: ACAA2; acetyl-CoA acyltransferase: HADHB; acetyl-CoA acyltransferase 1: ACAA1.
25. Butanoyl-CoA <=> Crotonoyl-CoA. Butanoyl-CoA + FAD <=> FADH2 + Crotonoyl-CoA (R01175, EC 1.3.3.6, 1.3.8.1, 1.3.8.7). Catalysed by acyl-CoA oxidase: ACOX3, ACOX1; butyryl-CoA dehydrogenase: ACADS; acyl-CoA dehydrogenase: 129197047, ACADM; short-chain 2-methylacyl-CoA dehydrogenase: ACADSB.
26. Crotonoyl-CoA <=> (S)-3-Hydroxybutanoyl-CoA. (S)-3-Hydroxybutanoyl-CoA <=> Crotonoyl-CoA + H2O (R03026, EC 4.2.1.17). Catalysed by enoyl-CoA hydratase: ECHS1; enoyl-CoA hydratase / 3-hydroxyacyl-CoA dehydrogenase / 3,2-trans-enoyl-CoA isomerase: EHHADH; enoyl-CoA hydratase / long-chain 3-hydroxyacyl-CoA dehydrogenase: HADHA.
27. (S)-3-Hydroxybutanoyl-CoA <=> Acetoacetyl-CoA. (S)-3-Hydroxybutanoyl-CoA + NAD+ <=> Acetoacetyl-CoA + NADH + H+ (R01975, EC 1.1.1.35). Catalysed by 3-hydroxyacyl-CoA dehydrogenase: HADH; enoyl-CoA hydratase / 3-hydroxyacyl-CoA dehydrogenase / 3,2-trans-enoyl-CoA isomerase: EHHADH.
28. Acetoacetyl-CoA <=> Acetyl-CoA. 2 Acetyl-CoA <=> CoA + Acetoacetyl-CoA (R00238, EC 2.3.1.16, 2.3.1.9). Catalysed by acetyl-CoA C-acetyltransferase: ACAT1, ACAT2; acetyl-CoA acyltransferase 2: ACAA2; acetyl-CoA acyltransferase: HADHB; acetyl-CoA acyltransferase 1: ACAA1.

## Reaction sequence 3
1. Acyl-CoA + Acetyl-CoA => 3-Oxoacyl-CoA. Acyl-CoA + Acetyl-CoA <=> CoA + 3-Oxoacyl-CoA (R00391, EC 2.3.1.16). Catalysed by acetyl-CoA acyltransferase 2: ACAA2; acetyl-CoA acyltransferase: HADHB.
2. 3-Oxoacyl-CoA => (3S)-3-Hydroxyacyl-CoA. (3S)-3-Hydroxyacyl-CoA + NAD+ <=> 3-Oxoacyl-CoA + NADH + H+ (R01778, EC 1.1.1.211, 1.1.1.35). Catalysed by 3-hydroxyacyl-CoA dehydrogenase: HADH; enoyl-CoA hydratase / long-chain 3-hydroxyacyl-CoA dehydrogenase: HADHA.
3. (3S)-3-Hydroxyacyl-CoA => trans-2,3-Dehydroacyl-CoA. (3S)-3-Hydroxyacyl-CoA <=> trans-2,3-Dehydroacyl-CoA + H2O (R02685, EC 4.2.1.17). Catalysed by enoyl-CoA hydratase: ECHS1; enoyl-CoA hydratase / long-chain 3-hydroxyacyl-CoA dehydrogenase: HADHA.
4. trans-2,3-Dehydroacyl-CoA => Acyl-CoA. Acyl-CoA + NADP+ <=> trans-2,3-Dehydroacyl-CoA + NADPH + H+ (R07162, EC 1.3.1.38). Catalysed by mitochondrial enoyl-[acyl-carrier protein] reductase / trans-2-enoyl-CoA reductase: MECR.
5. From the substrate of step 1: Butanoyl-CoA + Acetyl-CoA <=> 3-Oxohexanoyl-CoA. Reaction R01177 (ACAT1, ACAT2, ACAA2, HADHB, ACAA1), as in step 24 of reaction sequence 2.
6. 3-Oxohexanoyl-CoA <=> (S)-Hydroxyhexanoyl-CoA. Reaction R04748 (HADH, EHHADH, HADHA), as in step 23 of reaction sequence 2.
7. (S)-Hydroxyhexanoyl-CoA <=> trans-Hex-2-enoyl-CoA. Reaction R04749 (ECHS1, EHHADH, HADHA), as in step 22 of reaction sequence 2.
8. trans-Hex-2-enoyl-CoA => Hexanoyl-CoA. trans-Hex-2-enoyl-CoA + NADPH + H+ <=> Hexanoyl-CoA + NADP+ (R06985, EC 1.3.1.38). Catalysed by mitochondrial enoyl-[acyl-carrier protein] reductase / trans-2-enoyl-CoA reductase: MECR.
9. Hexanoyl-CoA + Acetyl-CoA <=> 3-Oxooctanoyl-CoA. Reaction R04747 (ACAA2, HADHB, ACAA1), as in step 20 of reaction sequence 2.
10. 3-Oxooctanoyl-CoA <=> (S)-3-Hydroxyoctanoyl-CoA. Reaction R04745 (HADH, EHHADH, HADHA), as in step 19 of reaction sequence 2.
11. (S)-3-Hydroxyoctanoyl-CoA <=> trans-Oct-2-enoyl-CoA. Reaction R04746 (ECHS1, EHHADH, HADHA), as in step 18 of reaction sequence 2.
12. trans-Oct-2-enoyl-CoA => Octanoyl-CoA. Octanoyl-CoA + NADP+ <=> trans-Oct-2-enoyl-CoA + NADPH + H+ (R03776, EC 1.3.1.38). Catalysed by mitochondrial enoyl-[acyl-carrier protein] reductase / trans-2-enoyl-CoA reductase: MECR.
13. Octanoyl-CoA + Acetyl-CoA <=> 3-Oxodecanoyl-CoA. Reaction R03778 (ACAA2, HADHB, ACAA1), as in step 16 of reaction sequence 2.
14. 3-Oxodecanoyl-CoA <=> (S)-Hydroxydecanoyl-CoA. Reaction R04743 (HADH, EHHADH, HADHA), as in step 15 of reaction sequence 2.
15. (S)-Hydroxydecanoyl-CoA <=> trans-Dec-2-enoyl-CoA. Reaction R04744 (ECHS1, EHHADH, HADHA), as in step 14 of reaction sequence 2.
16. trans-Dec-2-enoyl-CoA => Decanoyl-CoA. Decanoyl-CoA + NADP+ <=> trans-Dec-2-enoyl-CoA + NADPH + H+ (R04753, EC 1.3.1.38). Catalysed by mitochondrial enoyl-[acyl-carrier protein] reductase / trans-2-enoyl-CoA reductase: MECR.
17. Decanoyl-CoA + Acetyl-CoA <=> 3-Oxododecanoyl-CoA. Reaction R04742 (ACAA2, HADHB, ACAA1), as in step 12 of reaction sequence 2.
18. 3-Oxododecanoyl-CoA <=> (S)-3-Hydroxydodecanoyl-CoA. Reaction R04741 (HADH, EHHADH, HADHA), as in step 11 of reaction sequence 2.
19. (S)-3-Hydroxydodecanoyl-CoA <=> 2-trans-Dodecenoyl-CoA. Reaction R04170 (ECHS1, EHHADH, HADHA), as in step 10 of reaction sequence 2.
20. 2-trans-Dodecenoyl-CoA => Lauroyl-CoA. Lauroyl-CoA + NADP+ <=> 2-trans-Dodecenoyl-CoA + NADPH + H+ (R03856, EC 1.3.1.38). Catalysed by mitochondrial enoyl-[acyl-carrier protein] reductase / trans-2-enoyl-CoA reductase: MECR.
21. Lauroyl-CoA + Acetyl-CoA <=> 3-Oxotetradecanoyl-CoA. Reaction R03858 (ACAA2, HADHB, ACAA1), as in step 8 of reaction sequence 2.
22. 3-Oxotetradecanoyl-CoA <=> (S)-3-Hydroxytetradecanoyl-CoA. Reaction R04739 (HADH, EHHADH, HADHA), as in step 7 of reaction sequence 2.
23. (S)-3-Hydroxytetradecanoyl-CoA <=> trans-Tetradec-2-enoyl-CoA. Reaction R04740 (ECHS1, EHHADH, HADHA), as in step 6 of reaction sequence 2.
24. trans-Tetradec-2-enoyl-CoA => Tetradecanoyl-CoA. Tetradecanoyl-CoA + NADP+ <=> trans-Tetradec-2-enoyl-CoA + NADPH + H+ (R03989, EC 1.3.1.38). Catalysed by mitochondrial enoyl-[acyl-carrier protein] reductase / trans-2-enoyl-CoA reductase: MECR.
25. Tetradecanoyl-CoA + Acetyl-CoA <=> 3-Oxopalmitoyl-CoA. Reaction R03991 (ACAA2, HADHB, ACAA1), as in step 4 of reaction sequence 2.
26. 3-Oxopalmitoyl-CoA <=> (S)-3-Hydroxyhexadecanoyl-CoA. Reaction R04737 (HADH, EHHADH, HADHA), as in step 3 of reaction sequence 2.
27. (S)-3-Hydroxyhexadecanoyl-CoA <=> trans-Hexadec-2-enoyl-CoA. Reaction R04738 (ECHS1, EHHADH, HADHA), as in step 2 of reaction sequence 2.
28. trans-Hexadec-2-enoyl-CoA => Palmitoyl-CoA. Palmitoyl-CoA + NADP+ <=> trans-Hexadec-2-enoyl-CoA + NADPH + H+ (R01278, EC 1.3.1.38). Catalysed by mitochondrial enoyl-[acyl-carrier protein] reductase / trans-2-enoyl-CoA reductase: MECR.

## Reaction sequence 4
1. (6Z,9Z,12Z,15Z,18Z,21Z)-Tetracosahexaenoyl-CoA => (2E,6Z,9Z,12Z,15Z,18Z,21Z)-Tetracosaheptaenoyl-CoA. (6Z,9Z,12Z,15Z,18Z,21Z)-Tetracosahexaenoyl-CoA + Oxygen <=> (2E,6Z,9Z,12Z,15Z,18Z,21Z)-Tetracosaheptaenoyl-CoA + Hydrogen peroxide (R07934, EC 1.3.3.6). Catalysed by acyl-CoA oxidase: ACOX3, ACOX1.
2. (2E,6Z,9Z,12Z,15Z,18Z,21Z)-Tetracosaheptaenoyl-CoA => (3R,6Z,9Z,12Z,15Z,18Z,21Z)-3-Hydroxytetracosahexaenoyl-CoA. (3R,6Z,9Z,12Z,15Z,18Z,21Z)-3-Hydroxytetracosahexaenoyl-CoA <=> (2E,6Z,9Z,12Z,15Z,18Z,21Z)-Tetracosaheptaenoyl-CoA + H2O (R07935, EC 4.2.1.119). Catalysed by (3R)-3-hydroxyacyl-CoA dehydrogenase / 3a,7a,12a-trihydroxy-5b-cholest-24-enoyl-CoA hydratase / enoyl-CoA hydratase 2: HSD17B4 (129199390).
3. (3R,6Z,9Z,12Z,15Z,18Z,21Z)-3-Hydroxytetracosahexaenoyl-CoA => (6Z,9Z,12Z,15Z,18Z,21Z)-3-Oxotetracosahexaenoyl-CoA. (3R,6Z,9Z,12Z,15Z,18Z,21Z)-3-Hydroxytetracosahexaenoyl-CoA + NAD+ <=> (6Z,9Z,12Z,15Z,18Z,21Z)-3-Oxotetracosahexaenoyl-CoA + NADH + H+ (R07936, EC 1.1.1.-). Catalysed by (3R)-3-hydroxyacyl-CoA dehydrogenase / 3a,7a,12a-trihydroxy-5b-cholest-24-enoyl-CoA hydratase / enoyl-CoA hydratase 2: HSD17B4.
4. (6Z,9Z,12Z,15Z,18Z,21Z)-3-Oxotetracosahexaenoyl-CoA => (4Z,7Z,10Z,13Z,16Z,19Z)-Docosahexaenoyl-CoA. (4Z,7Z,10Z,13Z,16Z,19Z)-Docosahexaenoyl-CoA + Acetyl-CoA <=> CoA + (6Z,9Z,12Z,15Z,18Z,21Z)-3-Oxotetracosahexaenoyl-CoA (R07937, EC 2.3.1.16, 2.3.1.176). Catalysed by acetyl-CoA acyltransferase 1: ACAA1; sterol carrier protein 2: SCP2 (129209202).
5. New starting compound: (6Z,9Z,12Z,15Z,18Z)-Tetracosapentaenoyl-CoA => (2E,6Z,9Z,12Z,15Z,18Z)-Tetracosahexaenoyl-CoA. (6Z,9Z,12Z,15Z,18Z)-Tetracosapentaenoyl-CoA + Oxygen <=> (2E,6Z,9Z,12Z,15Z,18Z)-Tetracosahexaenoyl-CoA + Hydrogen peroxide (R07950, EC 1.3.3.6). Catalysed by acyl-CoA oxidase: ACOX3, ACOX1.
6. (2E,6Z,9Z,12Z,15Z,18Z)-Tetracosahexaenoyl-CoA => (3R,6Z,9Z,12Z,15Z,18Z)-3-Hydroxytetracosapentaenoyl-CoA. (3R,6Z,9Z,12Z,15Z,18Z)-3-Hydroxytetracosapentaenoyl-CoA <=> (2E,6Z,9Z,12Z,15Z,18Z)-Tetracosahexaenoyl-CoA + H2O (R07951, EC 4.2.1.119). Catalysed by (3R)-3-hydroxyacyl-CoA dehydrogenase / 3a,7a,12a-trihydroxy-5b-cholest-24-enoyl-CoA hydratase / enoyl-CoA hydratase 2: HSD17B4.
7. (3R,6Z,9Z,12Z,15Z,18Z)-3-Hydroxytetracosapentaenoyl-CoA => (6Z,9Z,12Z,15Z,18Z)-3-Oxotetracosapentaenoyl-CoA. (3R,6Z,9Z,12Z,15Z,18Z)-3-Hydroxytetracosapentaenoyl-CoA + NAD+ <=> (6Z,9Z,12Z,15Z,18Z)-3-Oxotetracosapentaenoyl-CoA + NADH + H+ (R07952, EC 1.1.1.-). Catalysed by (3R)-3-hydroxyacyl-CoA dehydrogenase / 3a,7a,12a-trihydroxy-5b-cholest-24-enoyl-CoA hydratase / enoyl-CoA hydratase 2: HSD17B4.
8. (6Z,9Z,12Z,15Z,18Z)-3-Oxotetracosapentaenoyl-CoA => (4Z,7Z,10Z,13Z,16Z)-Docosapentaenoyl-CoA. (4Z,7Z,10Z,13Z,16Z)-Docosapentaenoyl-CoA + Acetyl-CoA <=> CoA + (6Z,9Z,12Z,15Z,18Z)-3-Oxotetracosapentaenoyl-CoA (R07953, EC 2.3.1.16, 2.3.1.176). Catalysed by acetyl-CoA acyltransferase 1: ACAA1; sterol carrier protein 2: SCP2.

## Reaction sequence 5
1. Acetyl-CoA => Malonyl-CoA. ATP + Acetyl-CoA + HCO3- <=> ADP + Orthophosphate + Malonyl-CoA (R00742, EC 6.4.1.2). Catalysed by acetyl-CoA carboxylase / biotin carboxylase 1: ACACA (129215208).
2. Malonyl-CoA => Malonyl-[acyl-carrier protein]. Malonyl-CoA + Acyl-carrier protein <=> CoA + Malonyl-[acyl-carrier protein] (R01626, EC 2.3.1.85). Catalysed by fatty acid synthase, animal type: FASN.
3. From the substrate of step 1: Acetyl-CoA => Acetyl-[acyl-carrier protein]. Acetyl-CoA + Acyl-carrier protein <=> CoA + Acetyl-[acyl-carrier protein] (R01624, EC 2.3.1.85). Catalysed by fatty acid synthase, animal type: FASN.
4. Acetyl-[acyl-carrier protein] + Malonyl-[acyl-carrier protein] => Acetoacetyl-[acp]. Reaction R04355 (FASN, OXSM), as in step 1 of reaction sequence 1.

## Further reactions
Hexadecanoic acid => Palmitoyl-CoA. ATP + Hexadecanoic acid + CoA <=> AMP + Palmitoyl-CoA + Diphosphate (R01280, EC 6.2.1.3). Catalysed by long-chain-fatty-acid---CoA ligase: ACSL1 (129205661), ACSL5 (129208847), ACSL3 (129209958), ACSL4 (129212019), ACSL6 (129212742); long-chain-fatty-acid---CoA ligase: ACSBG2 (129197277), ACSBG1 (129210506).
Hexadecanoyl-[acp] => Hexadecanoic acid. Hexadecanoyl-[acp] + H2O <=> Acyl-carrier protein + Hexadecanoic acid (R01706, EC 2.3.1.85). Catalysed by fatty acid synthase, animal type: FASN.
Hexadecanoyl-[acp] => 3-Oxostearoyl-[acp]. Hexadecanoyl-[acp] + Malonyl-[acyl-carrier protein] <=> 3-Oxostearoyl-[acp] + Acyl-carrier protein + CO2 (R07762, EC 2.3.1.179, 2.3.1.199). Catalysed by 3-oxoacyl-[acyl-carrier-protein] synthase II: OXSM; elongation of very long chain fatty acids protein 6: ELOVL6 (129205739).
Palmitoyl-CoA => Hexadecanoic acid. Palmitoyl-CoA + H2O <=> CoA + Hexadecanoic acid (R01274, EC 3.1.2.22). Catalysed by palmitoyl-protein thioesterase: PPT1 (129195778).
Palmitoyl-CoA => 3-Oxostearoyl-CoA. Malonyl-CoA + Palmitoyl-CoA <=> 3-Oxostearoyl-CoA + CoA + CO2 (R07758, EC 2.3.1.199). Catalysed by elongation of very long chain fatty acids protein 6: ELOVL6.
3-Hydroxyoctadecanoyl-CoA => (2E)-Octadecenoyl-CoA. 3-Hydroxyoctadecanoyl-CoA <=> (2E)-Octadecenoyl-CoA + H2O (R07760, EC 4.2.1.134). Catalysed by very-long-chain (3R)-3-hydroxyacyl-CoA dehydratase: HACD4 (129199686), HACD1 (129202944), HACD2 (129208227), HACD3 (129210869).
(2E)-Octadecenoyl-CoA => Stearoyl-CoA. (2E)-Octadecenoyl-CoA + NADPH + H+ <=> Stearoyl-CoA + NADP+ (R07761, EC 1.3.1.93). Catalysed by very-long-chain enoyl-CoA reductase: TECR (129198549), 129209085.
Links Stearoyl-CoA and Oleoyl-CoA. Stearoyl-CoA + 2 Ferrocytochrome b5 + Oxygen + 2 H+ <=> Oleoyl-CoA + 2 Ferricytochrome b5 + 2 H2O (R02222, EC 1.14.19.1). Catalysed by stearoyl-CoA desaturase (Delta-9 desaturase): SCD5 (129205683), SCD (129209071).
Linoleoyl-CoA => gamma-Linolenoyl-CoA. Linoleoyl-CoA + 2 Ferrocytochrome b5 + Oxygen + 2 H+ <=> gamma-Linolenoyl-CoA + 2 Ferricytochrome b5 + 2 H2O (R03814, EC 1.14.19.3). Catalysed by acyl-CoA 6-desaturase (Delta-6 desaturase): 129206579.
(9Z,12Z,15Z)-Octadecatrienoyl-CoA => (6Z,9Z,12Z,15Z)-Octadecatetraenoyl-CoA. (9Z,12Z,15Z)-Octadecatrienoyl-CoA + 2 Ferrocytochrome b5 + Oxygen + 2 H+ <=> (6Z,9Z,12Z,15Z)-Octadecatetraenoyl-CoA + 2 Ferricytochrome b5 + 2 H2O (R07933, EC 1.14.19.3). Catalysed by acyl-CoA 6-desaturase (Delta-6 desaturase): 129206579.
Oleoyl-CoA => (6Z,9Z)-Octadecadienoyl-CoA. Oleoyl-CoA + 2 Ferrocytochrome b5 + Oxygen + 2 H+ <=> (6Z,9Z)-Octadecadienoyl-CoA + 2 Ferricytochrome b5 + 2 H2O (R12167, EC 1.14.19.3). Catalysed by acyl-CoA 6-desaturase (Delta-6 desaturase): 129206579.
L-Palmitoylcarnitine => Palmitoyl-CoA. Palmitoyl-CoA + L-Carnitine <=> CoA + L-Palmitoylcarnitine (R01923, EC 2.3.1.21). Catalysed by carnitine O-palmitoyltransferase 1, liver isoform: 129206825; carnitine O-palmitoyltransferase 2: CPT2 (129209727); carnitine O-palmitoyltransferase 1, muscle isoform: CPT1B (129208146).
(9Z,12Z,15Z,18Z,21Z)-Tetracosapentaenoyl-CoA => (6Z,9Z,12Z,15Z,18Z,21Z)-Tetracosahexaenoyl-CoA. (9Z,12Z,15Z,18Z,21Z)-Tetracosapentaenoyl-CoA + 2 Ferrocytochrome b5 + Oxygen + 2 H+ <=> (6Z,9Z,12Z,15Z,18Z,21Z)-Tetracosahexaenoyl-CoA + 2 Ferricytochrome b5 + 2 H2O (R11110, EC 1.14.19.3). Catalysed by acyl-CoA 6-desaturase (Delta-6 desaturase): 129206579.
(9Z,12Z,15Z,18Z)-Tetracosatetraenoyl-CoA => (6Z,9Z,12Z,15Z,18Z)-Tetracosapentaenoyl-CoA. (9Z,12Z,15Z,18Z)-Tetracosatetraenoyl-CoA + 2 Ferrocytochrome b5 + Oxygen + 2 H+ <=> (6Z,9Z,12Z,15Z,18Z)-Tetracosapentaenoyl-CoA + 2 Ferricytochrome b5 + 2 H2O (R11111, EC 1.14.19.3). Catalysed by acyl-CoA 6-desaturase (Delta-6 desaturase): 129206579.
Icosenoyl-CoA => (8Z,11Z)-Icosadienoyl-CoA. Icosenoyl-CoA + 2 Ferrocytochrome b5 + Oxygen + 2 H+ <=> (8Z,11Z)-Icosadienoyl-CoA + 2 Ferricytochrome b5 + 2 H2O (R12168, EC 1.14.19.3). Catalysed by acyl-CoA 6-desaturase (Delta-6 desaturase): 129206579.
(11Z,14Z,17Z)-Icosatrienoyl-CoA => (8Z,11Z,14Z,17Z)-Icosatetraenoyl-CoA. (11Z,14Z,17Z)-Icosatrienoyl-CoA + 2 Ferrocytochrome b5 + Oxygen + 2 H+ <=> (8Z,11Z,14Z,17Z)-Icosatetraenoyl-CoA + 2 Ferricytochrome b5 + 2 H2O (R12170, EC 1.14.19.3). Catalysed by acyl-CoA 6-desaturase (Delta-6 desaturase): 129206579.
(11Z,14Z)-Icosadienoyl-CoA => 8,11,14-Eicosatrienoyl-CoA. (11Z,14Z)-Icosadienoyl-CoA + 2 Ferrocytochrome b5 + Oxygen + 2 H+ <=> 8,11,14-Eicosatrienoyl-CoA + 2 Ferricytochrome b5 + 2 H2O (R12171, EC 1.14.19.3). Catalysed by acyl-CoA 6-desaturase (Delta-6 desaturase): 129206579.
Malonate => Malonyl-CoA. ATP + Malonate + CoA <=> AMP + Diphosphate + Malonyl-CoA (R12300, EC 6.2.1.76, 6.2.1.-). Catalysed by malonyl-CoA/methylmalonyl-CoA synthetase: ACSF3 (129212170).

## Other genes on the map
ELOVL5 (129204392): elongation of very long chain fatty acids protein 5 [K10244; EC 2.3.1.199]
ELOVL4 (129204090): elongation of very long chain fatty acids protein 4 [K10249; EC 2.3.1.199]
129213245: elongation of very long chain fatty acids protein 4 [K10249; EC 2.3.1.199]
ELOVL7 (129199516): elongation of very long chain fatty acids protein 7 [K10250; EC 2.3.1.199]

This pathway is Fatty acid metabolism - Grus americana (Whooping crane).
KEGG pathway game01212
Class: Pathway map

## Modules complete in this genome
beta-Oxidation, acyl-CoA synthesis (M00086)
Fatty acid biosynthesis, initiation (M00082)
Fatty acid biosynthesis, elongation (M00083)
Fatty acid elongation in mitochondria (M00085)
beta-Oxidation (M00087)
beta-Oxidation, peroxisome, VLCFA (M00861)
